Cardiolipin Biosynthesis CL(a-13:0/i-21:0/a-13:0/i-15:0) (SMP0048182, PW049088)

Organism: Homo sapiens
Category: Disease

Description:
Cardiolipin (CL) is an important component of the inner mitochondrial membrane where it constitutes about 20% of the total lipid composition. It is essential for the optimal function of numerous enzymes that are involved in mitochondrial energy metabolism. (Wikipedia) Cardiolipin biosynthesis occurs mainly in the mitochondria, but there also exists an alternative synthesis route for CDP-diacylglycerol that takes place in the endoplasmic reticulum. This second route may supplement this pathway. All membrane-localized enzymes are coloured dark green in the image. First, dihydroxyacetone phosphate (or glycerone phosphate) from glycolysis is used by the cytosolic enzyme glycerol-3-phosphate dehydrogenase [NAD(+)] to synthesize sn-glycerol 3-phosphate. Second, the mitochondrial outer membrane enzyme glycerol-3-phosphate acyltransferase esterifies an acyl-group to the sn-1 position of sn-glycerol 3-phosphate to form 1-acyl-sn-glycerol 3-phosphate (lysophosphatidic acid or LPA). Third, the enzyme 1-acyl-sn-glycerol-3-phosphate acyltransferase converts LPA into phosphatidic acid (PA or 1,2-diacyl-sn-glycerol 3-phosphate) by esterifying an acyl-group to the sn-2 position of the glycerol backbone. PA is then transferred to the inner mitochondrial membrane to continue cardiolipin synthesis. Fourth, magnesium-dependent phosphatidate cytidylyltransferase catalyzes the conversion of PA into CDP-diacylglycerol. Fifth, CDP-diacylglycerol--glycerol-3-phosphate 3-phosphatidyltransferase synthesizes phosphatidylglycerophosphate (PGP). Sixth, phosphatidylglycerophosphatase and protein-tyrosine phosphatase dephosphorylates PGP to form phosphatidylglycerol (PG). Last, cardiolipin synthase catalyzes the synthesis of cardiolipin by transferring a phosphatidyl group from a second CDP-diacylglycerol to PG. It requires a divalent metal cation cofactor. Newly synthesized cardiolipins undergo remodeling, a process carried out by the enzyme tafazzin. A mutated tafazzin gene disrupts this post-synthetic remodeling and causes Barth syndrome (BTHS), an X-linked human disease (PMID: 16973164). BTHS patients seem to lack acyl specificity and consequently, many potential cardiolipin species can exist (PMID: 16226238).

Reactions:
1. NADH + Dihydroxyacetone phosphate + Hydrogen Ion => NAD + Glycerol 3-phosphate; catalysed by Glycerol-3-phosphate dehydrogenase [NAD(+)], cytoplasmic (GPD1)
2. Anteisotridecanoyl-CoA + Glycerol 3-phosphate => Coenzyme A + LPA(a-13:0/0:0); catalysed by Glycerol-3-phosphate acyltransferase 1, mitochondrial (GPAM)
3. Isoheneicosanoyl-CoA + LPA(a-13:0/0:0) => Coenzyme A + PA(a-13:0/i-21:0); catalysed by 1-acyl-sn-glycerol-3-phosphate acyltransferase epsilon (AGPAT5)
4. Cytidine triphosphate + PA(a-13:0/i-21:0) => CDP-DG(a-13:0/i-21:0) + Pyrophosphate; catalysed by Phosphatidate cytidylyltransferase 2 (CDS2); EC 2.7.7.41
5. CDP-DG(a-13:0/i-21:0) + Glycerol 3-phosphate => Cytidine monophosphate + PGP(a-13:0/i-21:0); catalysed by CDP-diacylglycerol--glycerol-3-phosphate 3-phosphatidyltransferase, mitochondrial (PGS1); EC 2.7.8.5
6. PGP(a-13:0/i-21:0) + Water => PG(a-13:0/i-21:0) + Phosphate; catalysed by Phosphatidylglycerophosphatase and protein-tyrosine phosphatase 1 (PTPMT1)
7. PG(a-13:0/i-21:0) + CDP-DG(a-13:0/i-15:0) => Cytidine monophosphate + CL(a-13:0/i-21:0/a-13:0/i-15:0); catalysed by Cardiolipin synthase (CRLS1)

Linked pathways:
Glycolysis via Dihydroxyacetone phosphate

Proteins:
Phosphatidate cytidylyltransferase 2 (CDS2, O95674); Cardiolipin synthase (CRLS1, Q9UJA2); CDP-diacylglycerol--glycerol-3-phosphate 3-phosphatidyltransferase, mitochondrial (PGS1, Q32NB8); Glycerol-3-phosphate acyltransferase 1, mitochondrial (GPAM, Q9HCL2); Glycerol-3-phosphate dehydrogenase [NAD(+)], cytoplasmic (GPD1, P21695); Phosphatidylglycerophosphatase and protein-tyrosine phosphatase 1 (PTPMT1, Q8WUK0); 1-acyl-sn-glycerol-3-phosphate acyltransferase epsilon (AGPAT5, Q9NUQ2)

Metabolites:
Anteisotridecanoyl-CoA; CDP-DG(a-13:0/i-15:0); CDP-DG(a-13:0/i-21:0); CL(a-13:0/i-21:0/a-13:0/i-15:0); Coenzyme A; Cytidine monophosphate; Cytidine triphosphate; Dihydroxyacetone phosphate; Glycerol 3-phosphate; Hydrogen Ion; Isoheneicosanoyl-CoA; LPA(a-13:0/0:0); NAD; NADH; PA(a-13:0/i-21:0); PG(a-13:0/i-21:0); PGP(a-13:0/i-21:0); Phosphate; Pyrophosphate; Water

References:
PMID 16678169, PMID 21173190, PMID 22409430, PMID 18238778, PMID 16460752, PMID 24549054, PMID 7772607, PMID 14702039, PMID 17974005